One subsystem of iNRG857_1313 (pascalaldo/bigg_models_data), a genome-scale metabolic model of an organism or community that the file does not name: 41 reactions and 39 genes.
The model file names no subsystems; reactions are grouped by the subsystem or pathway that their identifiers have in BiGG, VMH, KEGG or MetaCyc, so a group may be only a fragment of its pathway.

1. acetylornithine deacetylase, EC 3.5.1.14, 3.5.1.16
   N2-Acetyl-L-ornithine + H2O -> Acetate + Ornithine  (cytosol)
   Genes: NRG857_19770

2. ornithine carbamoyltransferase, EC 2.1.3.3
   Carbamoyl phosphate + Ornithine <-> L-Citrulline + H+ + Phosphate  (cytosol)
   Genes: NRG857_21635

3. argininosuccinate synthase, EC 6.3.4.5
   L-Aspartate + ATP + L-Citrulline -> AMP + N(omega)-(L-Arginino)succinate + H+ + Diphosphate  (cytosol)
   Genes: NRG857_15735

4. argininosuccinate lyase, EC 4.3.2.1
   N(omega)-(L-Arginino)succinate <-> L-Arginine + Fumarate  (cytosol)
   Genes: NRG857_19785

5. arginine decarboxylase, EC 4.1.1.19
   L-Arginine + H+ -> Agmatine + CO2  (cytosol)
   Genes: NRG857_20650

6. agmatinase, EC 3.5.3.11
   Agmatine + H2O -> Putrescine + Urea  (cytosol)
   Genes: NRG857_14430

7. Putrescine Transaminase, EC 2.6.1.29, 2.6.1.82
   2-Oxoglutarate + Putrescine -> 4-Aminobutanal + L-Glutamate  (cytosol)
   Genes: NRG857_15300

8. Aminobutyraldehyde dehydrogenase, EC 1.2.1.-, 1.2.1.19, 1.2.1.3
   4-Aminobutanal + H2O + Nicotinamide adenine dinucleotide -> 4-Aminobutanoate + 2 H+ + Nicotinamide adenine dinucleotide - reduced  (cytosol)
   Genes: NRG857_07130

9. 4-aminobutyrate transaminase, EC 2.6.1.19
   4-Aminobutanoate + 2-Oxoglutarate -> L-Glutamate + Succinic semialdehyde  (cytosol)
   Genes: NRG857_13030

10. N-acetylglutamate synthase, EC 2.3.1.1
   Acetyl-CoA + L-Glutamate -> N-Acetyl-L-glutamate + Coenzyme A + H+  (cytosol)
   Genes: NRG857_13920

11. acetylglutamate kinase, EC 2.7.2.8
   N-Acetyl-L-glutamate + ATP -> N-Acetyl-L-glutamyl 5-phosphate + ADP  (cytosol)
   Genes: NRG857_19780

12. N-acetyl-g-glutamyl-phosphate reductase, EC 1.2.1.38
   N-Acetyl-L-glutamate 5-semialdehyde + Nicotinamide adenine dinucleotide phosphate + Phosphate <-> N-Acetyl-L-glutamyl 5-phosphate + H+ + Nicotinamide adenine dinucleotide phosphate - reduced  (cytosol)
   Genes: NRG857_19775

13. acetylornithine transaminase, EC 2.6.1.11
   N2-Acetyl-L-ornithine + 2-Oxoglutarate <-> N-Acetyl-L-glutamate 5-semialdehyde + L-Glutamate  (cytosol)
   Genes: NRG857_08760 or NRG857_16655

14. N-acetylornithine deacetylase
   N-Acetyl-L-glutamate 5-semialdehyde + H2O -> Acetate + L-Glutamate 5-semialdehyde  (cytosol)
   Genes: NRG857_19770

15. L-glutamate 5-semialdehyde dehydratase (spontaneous)
   L-Glutamate 5-semialdehyde -> 1-Pyrroline-5-carboxylate + H2O + H+  (cytosol)
   Genes: none (spontaneous)

16. 1-pyrroline-5-carboxylate dehydrogenase, EC 1.2.1.88, 1.5.1.12
   1-Pyrroline-5-carboxylate + 2 H2O + Nicotinamide adenine dinucleotide -> L-Glutamate + H+ + Nicotinamide adenine dinucleotide - reduced  (cytosol)
   Genes: NRG857_04915

17. glutamate 5-kinase, EC 2.7.2.11
   ATP + L-Glutamate -> ADP + L-Glutamate 5-phosphate  (cytosol)
   Genes: NRG857_01315

18. glutamate-5-semialdehyde dehydrogenase, EC 1.2.1.41
   L-Glutamate 5-phosphate + H+ + Nicotinamide adenine dinucleotide phosphate - reduced -> L-Glutamate 5-semialdehyde + Nicotinamide adenine dinucleotide phosphate + Phosphate  (cytosol)
   Genes: NRG857_01320

19. 2 keto 4 methylthiobutyrate transamination, EC 2.6.1.5, 2.6.1.57
   2-keto-4-methylthiobutyrate + L-Glutamate -> 2-Oxoglutarate + L-Methionine  (cytosol)
   Genes: NRG857_20250

20. Succinylornithine transaminase, EC 2.6.1.81
   2-Oxoglutarate + N2-Succinyl-L-ornithine -> L-Glutamate + N2-Succinyl-L-glutamate 5-semialdehyde  (cytosol)
   Genes: NRG857_08760

21. Succinylglutamic semialdehyde dehydrogenase, EC 1.2.1.71
   H2O + Nicotinamide adenine dinucleotide + N2-Succinyl-L-glutamate 5-semialdehyde -> 2 H+ + Nicotinamide adenine dinucleotide - reduced + N2-Succinyl-L-glutamate  (cytosol)
   Genes: NRG857_08750

22. Succinylglutamate desuccinylase, EC 3.5.1.96
   H2O + N2-Succinyl-L-glutamate -> L-Glutamate + Succinate  (cytosol)
   Genes: NRG857_08735

23. pyrroline-5-carboxylate reductase, EC 1.5.1.2
   1-Pyrroline-5-carboxylate + 2 H+ + Nicotinamide adenine dinucleotide phosphate - reduced -> Nicotinamide adenine dinucleotide phosphate + L-Proline  (cytosol)
   Genes: NRG857_01800

24. Proline dehydrogenase, EC 1.5.-.-, 1.5.99.8
   Flavin adenine dinucleotide oxidized + L-Proline -> 1-Pyrroline-5-carboxylate + Flavin adenine dinucleotide reduced + H+  (cytosol)
   Genes: NRG857_04915

25. gamma-hydroxybutyrate dehydrogenase (NADH), EC 1.1.1.61
   H+ + Nicotinamide adenine dinucleotide - reduced + Succinic semialdehyde <-> gamma-hydroxybutyrate + Nicotinamide adenine dinucleotide  (cytosol)
   Genes: NRG857_19350

26. succinate-semialdehyde dehydrogenase (NAD), EC 1.2.1.16, 1.2.1.24
   H2O + Nicotinamide adenine dinucleotide + Succinic semialdehyde -> 2 H+ + Nicotinamide adenine dinucleotide - reduced + Succinate  (cytosol)
   Genes: NRG857_07530

27. succinate-semialdehyde dehydrogenase (NADP), EC 1.2.1.16, 1.2.1.79
   H2O + Nicotinamide adenine dinucleotide phosphate + Succinic semialdehyde -> 2 H+ + Nicotinamide adenine dinucleotide phosphate - reduced + Succinate  (cytosol)
   Genes: NRG857_13025 or NRG857_07530

28. spermidine synthase, EC 2.5.1.16
   S-Adenosylmethioninamine + Putrescine -> 5-Methylthioadenosine + H+ + Spermidine  (cytosol)
   Genes: NRG857_00630

29. methylthioadenosine nucleosidase, EC 3.2.2.16, 3.2.2.9
   5-Methylthioadenosine + H2O -> 5-Methylthio-D-ribose + Adenine  (cytosol)
   Genes: NRG857_00825

30. Glutathionylspermidine synthetase, EC 6.3.1.8, 6.3.1.9
   ATP + Reduced glutathione + Spermidine -> ADP + Glutathionylspermidine + H+ + Phosphate  (cytosol)
   Genes: NRG857_14830

31. Glutathionylspermidine amidase, EC 3.5.1.-, 3.5.1.78
   Glutathionylspermidine + H2O -> Reduced glutathione + Spermidine  (cytosol)
   Genes: NRG857_14830

32. Spermidine acetyltransferase, EC 2.3.1.57
   Acetyl-CoA + Spermidine -> N1-Acetylspermidine + Coenzyme A + H+  (cytosol)
   Genes: NRG857_07930

33. Spermidine acetyltransferase (N8), EC 2.3.1.57, 2.6.1.29
   Acetyl-CoA + Spermidine -> Coenzyme A + H+ + N8-Acetylspermidine  (cytosol)
   Genes: NRG857_07930

34. Arginine succinyltransferase, EC 2.3.1.109
   L-Arginine + Succinyl-CoA -> Coenzyme A + H+ + N2-Succinyl-L-arginine  (cytosol)
   Genes: NRG857_08755

35. Succinylarginine dihydrolase, EC 3.5.3.23
   2 H2O + 2 H+ + N2-Succinyl-L-arginine -> CO2 + 2 Ammonium + N2-Succinyl-L-ornithine  (cytosol)
   Genes: NRG857_08740

36. Ornithine Decarboxylase, EC 4.1.1.17
   H+ + Ornithine -> CO2 + Putrescine  (cytosol)
   Genes: NRG857_14570

37. adenosylmethionine decarboxylase, EC 4.1.1.50
   S-Adenosyl-L-methionine + H+ -> S-Adenosylmethioninamine + CO2  (cytosol)
   Genes: NRG857_00625

38. aminopropylcadaverine synthase, EC 2.5.1, 2.5.1.16
   1,5-Diaminopentane + S-Adenosylmethioninamine -> 5-Methylthioadenosine + H+ + N-3-aminopropyl-1,5-diaminopentane  (cytosol)
   Genes: NRG857_00630

39. aminopeptidase (pro-gly)
   H2O + L-Prolinylglycine -> Glycine + L-Proline  (cytosol)
   Genes: NRG857_21665 or NRG857_01290 or NRG857_12555 or NRG857_04260

40. arginine decarboxylase, EC 4.1.1.19
   L-Arginine + H+ -> Agmatine + CO2  (periplasm)
   Genes: NRG857_14440

41. carbamoyl-phosphate synthase (glutamine-hydrolysing), EC 6.3.5.5
   2 ATP + L-Glutamine + H2O + Bicarbonate -> 2 ADP + Carbamoyl phosphate + L-Glutamate + 2 H+ + Phosphate  (cytosol)
   Genes: NRG857_00170 and NRG857_00175

Subsystem: Arginine and proline metabolism